iAF692_h2_co2 (desmondlun/MOST): Folate Metabolism
Organism: an organism or community that the file does not name
6 reactions.
The model file names no subsystems; reactions are grouped by the subsystem or pathway that their identifiers have in BiGG, VMH, KEGG or MetaCyc, so a group may be only a fragment of its pathway.

reaction | equation | compartment | EC | gene rule | PMID
alkaline phosphatase Dihydroneopterin | 2-Amino-4-hydroxy-6- erythro-1 2 3-trihydroxypropyl dihydropteridine triphosphate + 3 H2O -> Dihydroneopterin + 2 H+ + 3 Phosphate | cytosol | 3.1.3.1 | - | -
dihydroneopterin aldolase | Dihydroneopterin -> 6-hydroxymethyl dihydropterin + Glycolaldehyde | cytosol | - | - | -
folate reductase | Folate + NADPH -> 7 8-Dihydrofolate + NADP+ | cytosol | 1.5.1.3 | - | -
methylenetetrahydrofolate dehydrogenase NAD | 5 10-Methylenetetrahydrofolate + NAD+ -> 5 10-Methenyltetrahydrofolate + NADH | cytosol | 1.5.1.15 | - | -
methenyltetrahydrofolate cyclohydrolase | H2O + 5 10-Methenyltetrahydrofolate <-> 10-Formyltetrahydrofolate + H+ | cytosol | 1.5.1.15, 3.5.4.9 | - | -
5 10-methylenetetrahydrofolatereductase NADPH | 2 H+ + 5 10-Methylenetetrahydrofolate + NADPH -> 5-Methyltetrahydrofolate + NADP+ | cytosol | 1.5.1.20 | - | -